Nucleotide interconversion in Limosilactobacillus reuteri CF48-3A
Subsystem of Lactobacillus_reuteri_CF48_3A_ (opencobra/cobratoolbox), a genome-scale metabolic model of Limosilactobacillus reuteri CF48-3A. It holds 64 reactions and 30 genes.

1. adenylate kinase, EC 2.7.4.3
   ATP + AMP <-> 2 ADP  (cytosol)
   Genes: 525341.3.peg.1964

2. adentylate kinase (GTP), EC 2.7.4.10, 2.7.4.4
   AMP + GTP <-> ADP + GDP  (cytosol)
   Genes: 525341.3.peg.1964

3. ADPribose diphosphatase, EC 3.6.1.13
   H2O + ADPribose -> 2 H+ + AMP + alpha-D-Ribose 5-phosphate  (cytosol)
   Genes: 525341.3.peg.1412

4. 3',5'-bisphosphate nucleotidase, EC 3.1.3.7, 3.1.3.97
   H2O + adenosine 3',5'-bismonophosphate(4-) -> phosphate + AMP  (cytosol)

5. ATPcytidine 5-phosphotransferase, EC 2.7.1.213, 2.7.1.48
   ATP + Cytidine -> H+ + ADP + CMP  (cytosol)
   Genes: 525341.3.peg.736

6. cytidine kinase (GTP), EC 2.7.1.213, 2.7.1.48
   GTP + Cytidine -> H+ + GDP + CMP  (cytosol)
   Genes: 525341.3.peg.736

7. cytidylate kinase (CMP), EC 2.7.4.14, 2.7.4.25
   ATP + CMP <-> ADP + CDP  (cytosol)
   Genes: 525341.3.peg.804

8. adenylate kinase (CTP)
   AMP + CTP <-> ADP + CDP  (cytosol)
   Genes: 525341.3.peg.1964

9. nucleoside-diphosphate kinase (ATP:CDP), EC 2.7.4.6
   ATP + CDP <-> ADP + CTP  (cytosol)
   Genes: 525341.3.peg.1094

10. ribonucleoside-triphosphate reductase (CTP), EC 1.17.4.2
   CTP + Reduced thioredoxin -> H2O + dCTP + Oxidized thioredoxin  (cytosol)
   Genes: 525341.3.peg.738

11. adenylate kinase (dCTP)
   AMP + dCTP <-> ADP + dCDP  (cytosol)
   Genes: 525341.3.peg.1964

12. cytidylate kinase (dCMP), EC 2.7.4.13, 2.7.4.14, 2.7.4.25
   ATP + dCMP <-> ADP + dCDP  (cytosol)
   Genes: 525341.3.peg.804

13. nucleoside-diphosphate kinase (ATP:dCDP), EC 2.7.4.6
   ATP + dCDP <-> ADP + dCTP  (cytosol)
   Genes: 525341.3.peg.1094

14. ribonucleoside-diphosphate reductase (CDP), EC 1.17.4.1
   CDP + Reduced thioredoxin -> H2O + dCDP + Oxidized thioredoxin  (cytosol)
   Genes: (525341.3.peg.1316 and 525341.3.peg.573 and 525341.3.peg.574) or (525341.3.peg.19 and 525341.3.peg.573 and 525341.3.peg.574)

15. deoxyuridine kinase (ATP:Deoxyuridine), EC 2.7.1.145, 2.7.1.21
   ATP + Deoxyuridine -> H+ + ADP + dUMP  (cytosol)
   Genes: 525341.3.peg.1898

16. thymidylate synthase, EC 2.1.1.45
   dUMP + 5,10-Methylenetetrahydrofolate -> 7,8-Dihydrofolate + dTMP  (cytosol)
   Genes: 525341.3.peg.811

17. dTMP kinase, EC 2.7.4.12, 2.7.4.13, 2.7.4.9
   ATP + dTMP -> ADP + dTDP  (cytosol)
   Genes: 525341.3.peg.566

18. adenylate kinase (dTTP)
   AMP + dTTP <-> ADP + dTDP  (cytosol)
   Genes: 525341.3.peg.1964

19. nucleoside-diphosphate kinase (ATP:dTDP), EC 2.7.4.6
   ATP + dTDP <-> ADP + dTTP  (cytosol)
   Genes: 525341.3.peg.1094

20. ATP:dUMP phosphotransferase
   ATP + dUMP <-> ADP + dUDP  (cytosol)
   Genes: 525341.3.peg.973

21. adenylate kinase (dUTP)
   AMP + dUTP <-> ADP + dUDP  (cytosol)
   Genes: 525341.3.peg.1964

22. Nucleoside-diphosphate kinase (ATP:dUDP), EC 2.7.4.6
   ATP + dUDP <-> ADP + dUTP  (cytosol)
   Genes: 525341.3.peg.1094

23. deoxyuridine phosphorylase, EC 2.4.2.1, 2.4.2.2, 2.4.2.3
   phosphate + Deoxyuridine <-> uracil + 2-Deoxy-D-ribose 1-phosphate  (cytosol)
   Genes: 525341.3.peg.313 and 525341.3.peg.314

24. Inosine hydrolase, EC 3.2.2.1, 3.2.2.2, 3.2.2.8
   H2O + Inosine -> D-ribose + Hypoxanthine  (cytosol)
   Genes: 525341.3.peg.124 or 525341.3.peg.1594 or 525341.3.peg.302

25. nucleoside-diphosphate kinase (ATP:GDP), EC 2.7.4.6
   ATP + GDP <-> GTP + ADP  (cytosol)
   Genes: 525341.3.peg.1094

26. nucleoside-diphosphate kinase (ATP:UDP), EC 2.7.4.6
   ATP + UDP <-> ADP + UTP  (cytosol)
   Genes: 525341.3.peg.1094

27. CTP synthase (NH3), EC 6.3.4.2
   ATP + Ammonium + UTP -> 2 H+ + phosphate + ADP + CTP  (cytosol)
   Genes: 525341.3.peg.1067

28. UTPcytidine 5-phosphotransferase
   UTP + Cytidine -> H+ + CMP + UDP  (cytosol)
   Genes: 525341.3.peg.736

29. ribonucleoside-triphosphate reductase (UTP), EC 1.17.4.2
   UTP + Reduced thioredoxin -> H2O + dUTP + Oxidized thioredoxin  (cytosol)
   Genes: 525341.3.peg.738

30. Uridine triphosphate:AMP phosphotransferase
   AMP + UTP <-> ADP + UDP  (cytosol)
   Genes: 525341.3.peg.1964

31. 5'-nucleotidase (AMP), EC 3.1.3.5
   H2O + AMP -> phosphate + Adenosine  (cytosol)
   Genes: 525341.3.peg.1761

32. purine-nucleoside phosphorylase (Adenosine), EC 2.4.2.1
   phosphate + Adenosine <-> Adenine + alpha-D-Ribose 1-phosphate  (cytosol)
   Genes: 525341.3.peg.314

33. purine-nucleoside phosphorylase (Xanthosine), EC 2.4.2.-, 2.4.2.1
   phosphate + xanthosine <-> alpha-D-Ribose 1-phosphate + Xanthine  (cytosol)
   Genes: 525341.3.peg.314

34. ribonucleoside-diphosphate reductase (ADP), EC 1.17.4.1
   ADP + Reduced thioredoxin -> H2O + dADP + Oxidized thioredoxin  (cytosol)
   Genes: (525341.3.peg.1316 and 525341.3.peg.573 and 525341.3.peg.574) or (525341.3.peg.19 and 525341.3.peg.573 and 525341.3.peg.574)

35. adenylate kinase (dATP)
   AMP + dATP <-> ADP + dADP  (cytosol)
   Genes: 525341.3.peg.1964

36. guanylate kinase (GMPdATP), EC 2.7.4.8
   dATP + GMP <-> GDP + dADP  (cytosol)
   Genes: 525341.3.peg.1674 or 525341.3.peg.1791

37. Nucleoside-diphosphate kinase (ATP:dADP), EC 2.7.4.6
   ATP + dADP <-> ADP + dATP  (cytosol)
   Genes: 525341.3.peg.1094

38. ATP:AMP phosphotransferase Purine metabolism EC:2.7.4.11
   ATP + dAMP(2-) <-> ADP + dADP  (cytosol)
   Genes: 525341.3.peg.1964

39. ribonucleoside-diphosphate reductase (GDP), EC 1.17.4.1
   GDP + Reduced thioredoxin -> H2O + dGDP + Oxidized thioredoxin  (cytosol)
   Genes: (525341.3.peg.1316 and 525341.3.peg.573 and 525341.3.peg.574) or (525341.3.peg.19 and 525341.3.peg.573 and 525341.3.peg.574)

40. adenylate kinase (dGTP)
   AMP + dGTP <-> ADP + dGDP  (cytosol)
   Genes: 525341.3.peg.1964

41. deoxyguanylate kinase (dGMP:ATP), EC 2.7.4.12, 2.7.4.13, 2.7.4.8
   ATP + dGMP <-> ADP + dGDP  (cytosol)
   Genes: 525341.3.peg.1674 or 525341.3.peg.1791

42. Nucleoside-diphosphate kinase (ATP:dGDP), EC 2.7.4.6
   ATP + dGDP <-> ADP + dGTP  (cytosol)
   Genes: 525341.3.peg.1094

43. Nucleoside triphosphate tripolyhydrolase, EC 3.1.5.1
   H2O + dGTP -> triphosphate(5-) + Deoxyguanosine  (cytosol)
   Genes: 525341.3.peg.1071

44. ATP:deoxyguanosine 5-phosphotransferase Purine metabolism EC:2.7.1.113
   ATP + Deoxyguanosine -> H+ + ADP + dGMP  (cytosol)
   Genes: 525341.3.peg.1848 or 525341.3.peg.767

45. 5'-nucleotidase (dGMP), EC 3.1.3.5, 3.1.3.89
   H2O + dGMP -> phosphate + Deoxyguanosine  (cytosol)
   Genes: 525341.3.peg.1761

46. adenylate kinase (Inorganic triphosphate), EC 2.7.4.3
   AMP + triphosphate(5-) <-> Diphosphate + ADP  (cytosol)
   Genes: 525341.3.peg.1964

47. ribonucleoside-diphosphate reductase (UDP), EC 1.17.4.1
   Reduced thioredoxin + UDP -> H2O + dUDP + Oxidized thioredoxin  (cytosol)
   Genes: (525341.3.peg.1316 and 525341.3.peg.573 and 525341.3.peg.574) or (525341.3.peg.19 and 525341.3.peg.573 and 525341.3.peg.574)

48. ribonucleoside-triphosphate reductase (ATP), EC 1.17.4.2
   ATP + Reduced thioredoxin -> H2O + dATP + Oxidized thioredoxin  (cytosol)
   Genes: 525341.3.peg.738

49. ribonucleoside-triphosphate reductase (GTP), EC 1.17.4.2
   GTP + Reduced thioredoxin -> H2O + dGTP + Oxidized thioredoxin  (cytosol)
   Genes: 525341.3.peg.738

50. thymidine kinase (ATP:thymidine), EC 2.7.1.145, 2.7.1.21
   ATP + Thymidine -> H+ + ADP + dTMP  (cytosol)
   Genes: 525341.3.peg.1898

51. UMP kinase, EC 2.7.4.14, 2.7.4.22, 2.7.4.4
   ATP + UMP <-> ADP + UDP  (cytosol)
   Genes: 525341.3.peg.973

52. adenylosuccinate synthase, EC 6.3.4.4
   GTP + L-aspartate(1-) + IMP -> 2 H+ + phosphate + GDP + N6-(1,2-Dicarboxyethyl)-AMP  (cytosol)
   Genes: 525341.3.peg.275

53. ITPcytidine 5-phosphotransferase
   Cytidine + ITP(3-) -> H+ + CMP + IDP(3-)  (cytosol)
   Genes: 525341.3.peg.804

54. nucleoside-diphosphate kinase (ATP:IDP), EC 2.7.4.6
   ATP + IDP(3-) <-> ADP + ITP(3-)  (cytosol)
   Genes: 525341.3.peg.1094

55. deoxyadenosine kinase, EC 2.7.1.145, 2.7.1.74, 2.7.1.76
   ATP + 2-deoxyadenosine -> H+ + ADP + dAMP(2-)  (cytosol)
   Genes: 525341.3.peg.1848 or 525341.3.peg.767

56. 5'-nucleotidase (dAMP), EC 3.1.3.5, 3.1.3.89
   H2O + dAMP(2-) -> phosphate + 2-deoxyadenosine  (cytosol)
   Genes: 525341.3.peg.1761

57. guanylate kinase (GMP:ATP), EC 2.7.4.8
   ATP + GMP <-> ADP + GDP  (cytosol)
   Genes: 525341.3.peg.1674 or 525341.3.peg.1791

58. GMP reductase, EC 1.7.1.7
   2 H+ + NADPH + GMP -> NADP+ + IMP + Ammonium  (cytosol)
   Genes: 525341.3.peg.274

59. IMP dehydrogenase, EC 1.1.1.205
   H2O + NAD+ + IMP -> H+ + NADH + Xanthosine 5'-phosphate  (cytosol)
   Genes: 525341.3.peg.316

60. GMP synthase, EC 6.3.5.2
   H2O + ATP + L-glutamine + Xanthosine 5'-phosphate -> 2 H+ + AMP + Diphosphate + L-glutamate(1-) + GMP  (cytosol)
   Genes: 525341.3.peg.1810

61. 5'-nucleotidase (GMP), EC 3.1.3.5
   H2O + GMP -> phosphate + Guanosine  (cytosol)
   Genes: 525341.3.peg.1761

62. Guanosine ribohydrolase, EC 3.2.2.1, 3.2.2.8
   H2O + Guanosine -> D-ribose + Guanine  (cytosol)
   Genes: 525341.3.peg.124 or 525341.3.peg.1594 or 525341.3.peg.302

63. 5'-nucleotidase (XMP), EC 3.1.3.5
   H2O + Xanthosine 5'-phosphate -> phosphate + xanthosine  (cytosol)
   Genes: 525341.3.peg.1761

64. Xanthosine hydrolase, EC 3.2.2.1
   H2O + xanthosine -> D-ribose + Xanthine  (cytosol)
   Genes: 525341.3.peg.124 or 525341.3.peg.1594 or 525341.3.peg.302